AGORA2 Salmonella enterica subsp enterica serovar Enteritidis str 640631: ROS detoxification
Organism: Salmonella enterica subsp enterica serovar Enteritidis str 640631
3 reactions and 10 genes.

reaction | equation | compartment | EC | gene rule | PMID
SPODM: Superoxide Dismutase | 2 proton + 2 superoxide -> Hydrogen peroxide + O2 | cytosol | 1.15.1.1 | SEEE0631_RS25815 or (SEEE0631_RS28950 or WP_000007299.1) or (SEEE0631_RS35235 or SEEE0631_RS28905) | -
THIORDXi: hydrogen peroxide reductase (thioredoxin) | Hydrogen peroxide + Reduced thioredoxin -> 2 Water + Oxidized thioredoxin | cytosol | 1.11.1.7 | SEEE0631_RS41680 | -
r0010: Hydrogen-Peroxide:Hydrogen-Peroxide Oxidoreductase Ec:1.11.1.6 | 2 Hydrogen peroxide -> 2 Water + O2 | cytosol | 1.11.1.6 | (SEEE0631_RS25545 or WP_000488349.1 or SEEE0631_RS29485 or WP_000019109.1) or (WP_000019109.1 or SEEE0631_RS29485 or SEEE0631_RS25545 or WP_000488349.1) | -